One subsystem of AGORA2 Helicobacter pylori GAM250T, a genome-scale metabolic model of Helicobacter pylori GAM250T, version 2.01: 3 reactions and 3 genes.
Reactions are grouped by the subsystem they have in other AGORA2 strains.

reaction | equation | compartment | EC | gene rule | PMID
CMP-N-acetylneuraminate:alpha-N-acetylneuraminyl-2,3-beta-D-galactoside alpha-2,8-N-acetylneuraminyltransferase | CMP-N-acetyl-beta-neuraminate(2-) + alpha-N-acetylneuraminosyl-(2->3)-beta-D-galactosyl-(1->4)-beta-D-glucosylceramide(1-) <-> CMP + GD3 + H+ | cytoplasm | - | HMPREF1412_RS07585 | -
CMP-N-acetylneuraminate:alpha-N-acetylneuraminyl-2,3-beta-D-galactoside alpha-2,8-N-acetylneuraminyltransferase | alpha-N-Acetylneuraminyl-2,3-beta-D-galactosyl-R + CMP-N-acetyl-beta-neuraminate(2-) <-> alpha-N-Acetylneuraminyl-2,8-alpha-N-acetylneuraminyl-2,3-beta-D- galactosyl-R + CMP + H+ | cytoplasm | - | HMPREF1412_RS07585 | -
UDP-alpha-D-galactose:D-galactosyl-(1->4)-beta-D-glucosyl-R 3-beta-galactosyltransferase | D-Galactosyl-1,4-beta-D-glucosyl-R + UDP-D-galactose(2-) <-> D-Galactosyl-1,3-beta-D-galactosyl-1,4-beta-D-glucosyl-R + H+ + UDP | cytoplasm | - | WP_001949805.1 or HMPREF1412_RS09150 | -

Subsystem: N-glycan degradation